Path2Models BMID000000141313: Bisphenol degradation
Organism: Xanthomonas oryzae pv. oryzae (strain MAFF 311018)
1 reaction and 1 gene.
The model assigns no subsystems; reactions are grouped by the KEGG pathway of their KEGG reaction, so a group may be only a fragment of its pathway. Arrows are two-way because the pipeline did not curate directions.

1. R06891 (MNXR16972_i), EC 1.1.1.-
   H(+) + NADH(2-) + 4'-hydroxyacetophenone <=> 4-(1-hydroxyethyl)phenol + NAD(+)  (intracellular)
   Genes: XOO_4094